One subsystem of Path2Models BMID000000142362, a genome-scale metabolic model of Neisseria meningitidis serogroup B / serotype 15 (strain H44/76): 1 reaction and 1 gene.
The model assigns no subsystems; reactions are grouped by the KEGG pathway of their KEGG reaction, so a group may be only a fragment of its pathway. Arrows are two-way because the pipeline did not curate directions.

1. ATP:D-glucose 6-phosphotransferase, EC 2.7.1.1, 2.7.1.2
   H(+) + beta-D-glucose 6-phosphate(2-) + ADP <=> ATP + D-glucopyranose  (intracellular)
   Genes: NMBH4476_0828
   KEGG R00299

Subsystem: Butirosin and neomycin biosynthesis